A KEGG organism pathway
Organism: Mycolicibacterium smegmatis INHR1 (Prokaryotes > Bacteria > Actinomycetota > Mycolicibacterium)
Derived from the reference map by orthology, which does not show that the pathway is active here.

Interactions and regulation (reference wiring, genes placed by orthology)
  Key: -> activation, -| inhibition, => induced expression, =| repressed expression, --- binding, -+- dissociation, ..> indirect effect, -/- lost interaction, ... state change.
  Sulfate/Thiosulfate is linked to the complex of LI99_22415 [cysA] + LI99_22420 [cysW] + LI99_22425 [cysU] (relation type not given)
  Orthophosphate is linked to the complex of pstB + LI99_28585 [pstA] + LI99_28590 [pstC] + LI99_28595 [pstS] (relation type not given)
  L-Glutamine is linked to the complex of LI99_26290 [glnQ] + LI99_26295 [glnH] (relation type not given)
  Orthophosphoric monoester is linked to the complex of LI99_03215 [phnC] + LI99_03210 [phnE] + LI99_03220 [phnD] (relation type not given)
  Lipopolysaccharide is linked to the complex of LI99_31470 [wzt] + LI99_31480 [wzm] (relation type not given)
  Taurine is linked to the complex of LI99_00580 [tauB] + LI99_00570 [tauC] + LI99_00575 [tauA] (relation type not given)
  Alkanesulfonate is linked to the complex of LI99_02735 [ssuB] group (LI99_02735 [ssuB], LI99_06155 [ssuB], LI99_19140 [ssuB], LI99_22705 [ssuB], LI99_27350 [ssuB]) + LI99_02725 [ssuC] group (LI99_02725 [ssuC], LI99_19145 [ssuC], LI99_22710 [ssuC], LI99_27345 [ssuC]) + LI99_02730 [ssuA] group (LI99_02730 [ssuA], LI99_06145 [ssuA], LI99_10455 [ssuA], LI99_19135 [ssuA], LI99_22700 [ssuA], LI99_27340 [ssuA]) (relation type not given)
  Spermidine/Putrescine is linked to the complex of LI99_03285 [potA]/LI99_16315 [potA] + LI99_03270 [potB]/LI99_16305 [potB] + LI99_03265 [potC]/LI99_16300 [potC] + LI99_03275 [potD]/LI99_16310 [potD] (relation type not given)
  Fe3+ is linked to the complex of LI99_18075 [afuC] + LI99_18080 [afuB] + LI99_18085 [afuA] (relation type not given)
  Molybdate is linked to the complex of LI99_10050 [modC] + LI99_10055 [modB] + LI99_10060 [modA] (relation type not given)
  L-Cystine is linked to the complex of glnQ + LI99_31190 [tcyB] (relation type not given)
  L-Glutamate is linked to the complex of LI99_13570 [gluA] + LI99_13555 [gluD] + LI99_13560 [gluC] + LI99_13565 [gluB] (relation type not given)
  Ciprofloxacin/Norfloxacin/Moxifloxacin is linked to the complex of LI99_07505 [fluoroquinolone transport system ATP-binding protein] + LI99_07510 [fluoroquinolone transport system permease protein] + LI99_07515 [fluoroquinolone transport system permease protein] (relation type not given)
  Maltose/Maltodextrin is linked to LI99_02515 [msmX] group (LI99_02515 [msmX], LI99_02565 [msmX], LI99_02760 [msmX], LI99_15465 [msmX], LI99_25020 [msmX], LI99_27555 [msmX]) (relation type not given)
  Betaine/Choline/L-Proline is linked to LI99_25540 [proX] (relation type not given)
  Betaine/Choline/L-Proline is linked to the complex of LI99_14565 [opuA]/LI99_31320 [opuA] + LI99_14560 [opuBD] group (LI99_14560 [opuBD], LI99_14570 [opuBD], LI99_31310 [opuBD], LI99_31315 [opuBD]) + LI99_14555 [opuC]/LI99_31325 [opuC] (relation type not given)
  Galactose oligosaccharide/Cyclomaltodextrin/Maltodextrin is linked to LI99_02515 [msmX] group (relation type not given)
  L-Valine/L-Leucine/L-Isoleucine is linked to the complex of LI99_06065 [livF]/LI99_16170 [livF]/LI99_33985 [livF] + LI99_06070 [livG]/LI99_16165 [livG]/LI99_33990 [livG] + LI99_06075 [livM]/LI99_16160 [livM]/LI99_33995 [livM] + LI99_06080 [livH]/LI99_16155 [livH]/LI99_34000 [livH] + LI99_06060 [livK]/LI99_16150 [livK]/LI99_34005 [livK] (relation type not given)
  Melibiose/Raffinose/Isomaltotriose is linked to the complex of LI99_02515 [msmX] group + LI99_02510 [msmG]/LI99_25465 [msmG] + LI99_02505 [msmF]/LI99_25460 [msmF] + LI99_02500 [msmE]/LI99_25455 [msmE] (relation type not given)
  Mannitol/D-Sorbitol is linked to the complex of LI99_02515 [msmX] group + LI99_27560 [smoG] + LI99_27565 [smoF] + LI99_27570 [smoE] (relation type not given)
  D-Methionine is linked to the complex of LI99_15210 [metN]/LI99_28720 [metN] + LI99_15215 [metI]/LI99_28725 [metI] + LI99_15220 [metQ]/LI99_28730 [metQ] (relation type not given)
  Urea is linked to the complex of LI99_14825 [urtE] + LI99_14830 [urtD] + LI99_14835 [urtC] + LI99_14840 [urtB] + LI99_14845 [urtA]/LI99_26395 [urtA] (relation type not given)
  Sucrose/Maltose/alpha,alpha-Trehalose is linked to LI99_02515 [msmX] group (relation type not given)
  alpha,alpha-Trehalose/Maltose is linked to the complex of LI99_25025 [thuG] + LI99_25030 [thuF] + LI99_25035 [thuE] (relation type not given)
  Glutathione is linked to the complex of LI99_24720 [gsiA] + LI99_24715 [gsiD] + LI99_24710 [gsiC] + LI99_24725 [gsiB] (relation type not given)
  Cellobiose is linked to LI99_02515 [msmX] group (relation type not given)
  alpha-1,5-L-Arabinobiose/alpha-1,5-L-Arabinotriose/alpha-1,5-L-Arabinotetraose is linked to LI99_02515 [msmX] group (relation type not given)
  Chitobiose is linked to LI99_02515 [msmX] group (relation type not given)
  Phospholipid is linked to the complex of LI99_06810 [mlaF] + LI99_00665 [mlaE] group (LI99_00665 [mlaE], LI99_00670 [mlaE], LI99_01720 [mlaE], LI99_01725 [mlaE], LI99_05680 [mlaE], LI99_05685 [mlaE], LI99_14195 [mlaE], LI99_14200 [mlaE], LI99_23720 [mlaE], LI99_23725 [mlaE], LI99_29190 [mlaE], LI99_29195 [mlaE]) + LI99_00675 [mlaD] group (LI99_00675 [mlaD], LI99_00680 [mlaD], LI99_00685 [mlaD], LI99_00690 [mlaD], LI99_00695 [mlaD], LI99_00700 [mlaD], LI99_01730 [mlaD], LI99_01735 [mlaD], LI99_01740 [mlaD], LI99_01745 [mlaD], LI99_01750 [mlaD], LI99_01755 [mlaD], LI99_05690 [mlaD], LI99_05695 [mlaD], LI99_05700 [mlaD], LI99_05705 [mlaD], LI99_05710 [mlaD], LI99_05715 [mlaD], LI99_14205 [mlaD], LI99_14210 [mlaD], LI99_14215 [mlaD], LI99_14220 [mlaD], LI99_14225 [mlaD], LI99_14230 [mlaD], LI99_23675 [mlaD], LI99_23680 [mlaD], LI99_23685 [mlaD], LI99_23710 [mlaD], LI99_23715 [mlaD], LI99_28775 [mlaD], LI99_29160 [mlaD], LI99_29165 [mlaD], LI99_29170 [mlaD], LI99_29175 [mlaD], LI99_29180 [mlaD], LI99_29185 [mlaD], LI99_32330 [mlaD]) (relation type not given)
  Coelichelin/Fe-enterobactin is linked to the complex of LI99_00100 [fagD] + LI99_00060 [fepD] + fecE + LI99_00065 [fepG] (relation type not given)
  D-Glucose/D-Mannose is linked to LI99_02515 [msmX] group (relation type not given)
  D-Xylose is linked to the complex of LI99_29765 [xylG] + LI99_29760 [xylH] + LI99_29770 [xylF] (relation type not given)
  AI-2/D-Ribose/D-Xylose is linked to the complex of LI99_15385 [rbsA]/LI99_17920 [rbsA]/LI99_20680 [rbsA] + LI99_06845 [rbsC] group (LI99_06845 [rbsC], LI99_15380 [rbsC], LI99_17915 [rbsC], LI99_20685 [rbsC]) + LI99_06850 [rbsB] group (LI99_06850 [rbsB], LI99_15405 [rbsB], LI99_17905 [rbsB], LI99_17910 [rbsB], LI99_20690 [rbsB]) (relation type not given)
  D-Galactofuranose is linked to the complex of LI99_08550 [ytfQ] + LI99_08545 [ytfR] + LI99_08535 [ytfT]/LI99_08540 [ytfT] (relation type not given)
  Cobalt ion is linked to the complex of LI99_12985 [cbiQ] + LI99_12975 [cbiM] + LI99_12990 [cbiO] + LI99_12980 [cbiN] (relation type not given)
  Nickel is linked to the complex of LI99_12985 [cbiQ] + LI99_12975 [cbiM] + LI99_12990 [cbiO] (relation type not given)
  D-Fructose is linked to the complex of LI99_33615 [frcA] + LI99_33620 [frcC] + LI99_33625 [frcB] (relation type not given)
  Biotin is linked to LI99_22120 [ecfT]/LI99_33225 [ecfT] (relation type not given)

Genes
  LI99_22430: sulfate ABC transporter substrate-binding protein [K23163]
  LI99_22425: sulfate ABC transporter permease [K02046]
  LI99_22420: sulfate ABC transporter [K02047]
  LI99_22415: sulfate ABC transporter ATP-binding protein [K02045; EC 7.3.2.3]
  LI99_00575: glycine/betaine ABC transporter substrate-binding protein [K15551]
  LI99_00570: ABC transporter permease [K15552]
  LI99_00580: ABC transporter [K10831; EC 7.6.2.7]
  LI99_02730: ABC transporter substrate-binding protein [K15553]
  LI99_06145: ABC transporter substrate-binding protein [K15553]
  LI99_10455: nitrate ABC transporter substrate-binding protein [K15553]
  LI99_19135: ABC transporter substrate-binding protein [K15553]
  LI99_22700: nitrate ABC transporter substrate-binding protein [K15553]
  LI99_27340: nitrate ABC transporter substrate-binding protein [K15553]
  LI99_02725: ABC transporter permease [K15554]
  LI99_19145: ABC transporter permease [K15554]
  LI99_22710: ABC transporter permease [K15554]
  LI99_27345: ABC transporter permease [K15554]
  LI99_02735: ABC transporter [K15555; EC 7.6.2.14]
  LI99_06155: ABC transporter ATP-binding protein [K15555; EC 7.6.2.14]
  LI99_19140: sulfonate ABC transporter ATP-binding protein [K15555; EC 7.6.2.14]
  LI99_22705: sulfonate ABC transporter ATP-binding protein [K15555; EC 7.6.2.14]
  LI99_27350: sulfonate ABC transporter ATP-binding protein [K15555; EC 7.6.2.14]
  LI99_10060: molybdate-binding protein [K02020]
  LI99_10055: molybdenum ABC transporter permease [K02018]
  LI99_10050: molybdenum ABC transporter ATP-binding protein [K02017; EC 7.3.2.5]
  LI99_18085: iron ABC transporter substrate-binding protein [K02012]
  LI99_18080: iron ABC transporter permease [K02011]
  LI99_18075: sugar ABC transporter [K02010; EC 7.2.2.7]
  LI99_03275: ABC transporter substrate-binding protein [K11069]
  LI99_16310: twin-arginine translocation pathway signal protein [K11069]
  LI99_03265: polyamine ABC transporter permease [K11070]
  LI99_16300: ABC transporter permease [K11070]
  LI99_03270: polyamine ABC transporter permease [K11071]
  LI99_16305: ABC transporter permease [K11071]
  LI99_03285: spermidine/putrescine ABC transporter ATP-binding protein [K11072; EC 7.6.2.11]
  LI99_16315: ABC transporter ATP-binding protein [K11072; EC 7.6.2.11]
  LI99_25540: glycine/betaine ABC transporter substrate-binding protein [K02002]
  LI99_14555: glycine/betaine ABC transporter substrate-binding protein [K05845]
  LI99_31325: glycine/betaine ABC transporter substrate-binding protein [K05845]
  LI99_14560: ABC transporter permease [K05846]
  LI99_14570: ABC transporter permease [K05846]
  LI99_31310: ABC transporter permease [K05846]
  LI99_31315: ABC transporter permease [K05846]
  LI99_14565: ABC transporter [K05847; EC 7.6.2.9]
  LI99_31320: glycine/betaine ABC transporter ATPase [K05847; EC 7.6.2.9]
  LI99_02515: sugar ABC transporter ATP-binding protein [K10112; EC 7.5.2.-]
  LI99_02565: glycerol-3-phosphate ABC transporter ATP-binding protein [K10112; EC 7.5.2.-]
  LI99_02760: ABC transporter ATPase [K10112; EC 7.5.2.-]
  LI99_15465: ABC transporter ATPase [K10112; EC 7.5.2.-]
  LI99_25020: ABC transporter ATP-binding protein [K10112; EC 7.5.2.-]
  LI99_27555: sugar ABC transporter ATP-binding protein [K10112; EC 7.5.2.-]
  LI99_02500: sugar ABC transporter substrate-binding protein [K10117]
  LI99_25455: sugar ABC transporter substrate-binding protein [K10117]
  LI99_02505: sugar ABC transporter permease [K10118]
  LI99_25460: ABC transporter [K10118]
  LI99_02510: sugar ABC transporter permease [K10119]
  LI99_25465: ABC transporter permease [K10119]
  LI99_27570: sugar ABC transporter substrate-binding protein [K10227]
  LI99_27565: sugar ABC transporter permease [K10228]
  LI99_27560: mannitol ABC transporter permease [K10229]
  LI99_25035: ABC transporter substrate-binding protein [K10236]
  LI99_25030: ABC transporter permease [K10237]
  LI99_25025: sugar ABC transporter permease [K10238]
  LI99_19870: sugar ABC transporter substrate-binding protein [K23545]
  LI99_19880: sugar ABC transporter permease [K23546]
  LI99_19875: heme ABC transporter ATP-binding protein [K23547]
  LI99_08510: sugar ABC transporter substrate-binding protein [K10546]
  LI99_08520: sugar ABC transporter permease [K10547]
  LI99_08515: ABC transporter ATP-binding protein [K10548; EC 7.5.2.-]
  LI99_00675: MCE-family protein MCE1A [K02067]
  LI99_00680: mammalian cell entry protein [K02067]
  LI99_00685: mammalian cell entry protein [K02067]
  LI99_00690: mammalian cell entry protein [K02067]
  LI99_00695: mammalian cell entry protein [K02067]
  LI99_00700: mammalian cell entry protein [K02067]
  LI99_01730: MCE-family protein MCE3A [K02067]
  LI99_01735: mammalian cell entry protein [K02067]
  LI99_01740: mammalian cell entry protein [K02067]
  LI99_01745: mammalian cell entry protein [K02067]
  LI99_01750: mammalian cell entry protein [K02067]
  LI99_01755: mammalian cell entry protein [K02067]
  LI99_05690: mammalian cell entry protein [K02067]
  LI99_05695: mammalian cell entry protein [K02067]
  LI99_05700: mammalian cell entry protein [K02067]
  LI99_05705: mammalian cell entry protein [K02067]
  LI99_05710: mammalian cell entry protein [K02067]
  LI99_05715: mammalian cell entry protein [K02067]
  LI99_14205: MCE-family protein [K02067]
  LI99_14210: mammalian cell entry protein [K02067]
  LI99_14215: mammalian cell entry protein [K02067]
  LI99_14220: mammalian cell entry protein [K02067]
  LI99_14225: mammalian cell entry protein [K02067]
  LI99_14230: virulence factor Mce [K02067]
  LI99_23675: mammalian cell entry protein [K02067]
  LI99_23680: mammalian cell entry protein [K02067]
  LI99_23685: mammalian cell entry protein [K02067]
  LI99_23710: mammalian cell entry protein [K02067]
  LI99_23715: MCE-family protein [K02067]
  LI99_28775: MCE-family protein MCE1A [K02067]
  LI99_29160: mammalian cell entry protein [K02067]
  LI99_29165: mammalian cell entry protein [K02067]
  LI99_29170: mammalian cell entry protein [K02067]
  LI99_29175: mammalian cell entry protein [K02067]
  LI99_29180: mammalian cell entry protein [K02067]
  LI99_29185: MCE-family protein [K02067]
  LI99_32330: MCE-family protein MCE1A [K02067]
  LI99_00665: ABC transporter permease [K02066]
  LI99_00670: ABC transporter permease [K02066]
  LI99_01720: ABC transporter permease [K02066]
  LI99_01725: ABC transporter permease [K02066]
  LI99_05680: ABC transporter [K02066]
  LI99_05685: ABC transporter permease [K02066]
  LI99_14195: ABC transporter permease [K02066]
  LI99_14200: ABC transporter permease [K02066]
  LI99_23720: ABC transporter permease [K02066]
  LI99_23725: ABC transporter permease [K02066]
  LI99_29190: ABC transporter permease [K02066]
  LI99_29195: ABC transporter permease [K02066]
  LI99_06810: ABC transporter ATP-binding protein [K02065]
  LI99_06850: ribose ABC transporter substrate-binding protein [K10439]
  LI99_15405: sugar ABC transporter substrate-binding protein [K10439]
  LI99_17905: LacI family transcriptional regulator [K10439]
  LI99_17910: LacI family transcriptional regulator [K10439]
  LI99_20690: sugar ABC transporter substrate-binding protein [K10439]
  LI99_06845: sugar ABC transporter permease [K10440]
  LI99_15380: ribonucleotide-diphosphate reductase subunit alpha [K10440]
  LI99_17915: ABC transporter permease [K10440]
  LI99_20685: ribose ABC transporter permease [K10440]
  LI99_15385: ABC transporter ATP-binding protein [K10441; EC 7.5.2.7]
  LI99_17920: sugar ABC transporter [K10441; EC 7.5.2.7]
  LI99_20680: ABC transporter ATP-binding protein [K10441; EC 7.5.2.7]
  LI99_08550: LacI family transcriptional regulator [K23508]
  LI99_08535: ABC transporter permease [K23509]
  LI99_08540: sugar ABC transporter permease [K23509]
  LI99_08545: sugar ABC transporter ATP-binding protein [K10820; EC 7.5.2.9]
  LI99_29770: sugar ABC transporter substrate-binding protein [K10543]
  LI99_29760: ABC transporter permease [K10544]
  LI99_29765: sugar ABC transporter ATP-binding protein [K10545; EC 7.5.2.10]
  LI99_33625: sugar ABC transporter [K10552]
  LI99_33620: ABC transporter permease [K10553]
  LI99_33615: sugar ABC transporter ATP-binding protein [K10554]
  LI99_28595: phosphate-binding protein [K02040]
  LI99_28590: phosphate ABC transporter permease [K02037]
  LI99_28585: phosphate ABC transporter permease [K02038]
  pstB (LI99_28580): phosphate ABC transporter ATP-binding protein [K02036; EC 7.3.2.1]
  LI99_03220: phosphate starvation-inducible protein PhoH [K02044]
  LI99_03210: phosphate starvation-inducible protein PhoH [K02042]
  LI99_03215: phosphonate ABC transporter [K02041; EC 7.3.2.2]
  LI99_26295: glutamine ABC transporter permease [K10036]
  LI99_26290: peptide ABC transporter ATP-binding protein [K10038; EC 7.4.2.1]
  LI99_13565: glutamate-binding protein [K10005]
  LI99_13560: glutamate ABC transporter permease [K10006]
  LI99_13555: glutamate ABC transporter permease [K10007]
  LI99_13570: glutamate ABC transporter ATP-binding protein [K10008; EC 7.4.2.1]
  LI99_31190: amino acid ABC transporter permease [K10009]
  glnQ (LI99_31195): glutamine ABC transporter ATP-binding protein [K10010; EC 7.4.2.1]
  LI99_06060: ABC transporter substrate-binding protein [K01999]
  LI99_16150: transporter [K01999]
  LI99_34005: amino acid ABC transporter [K01999]
  LI99_06080: ABC transporter permease [K01997]
  LI99_16155: branched-chain amino acid ABC transporter permease [K01997]
  LI99_34000: membrane protein [K01997]
  LI99_06075: ABC transporter permease [K01998]
  LI99_16160: branched-chain amino acid ABC transporter [K01998]
  LI99_33995: ABC transporter permease [K01998]
  LI99_06070: branched-chain amino acid ABC transporter ATP-binding protein [K01995]
  LI99_16165: branched-chain amino acid ABC transporter ATP-binding protein [K01995]
  LI99_33990: branched-chain amino acid ABC transporter substrate-binding protein [K01995]
  LI99_06065: ABC transporter ATP-binding protein [K01996]
  LI99_16170: amino acid ABC transporter ATPase [K01996]
  LI99_33985: branched-chain amino acid ABC transporter ATP-binding protein [K01996]
  LI99_15220: metal ABC transporter substrate-binding protein [K02073]
  LI99_28730: metal ABC transporter substrate-binding protein [K02073]
  LI99_15215: metal ABC transporter permease [K02072]
  LI99_28725: ABC transporter permease [K02072]
  LI99_15210: ABC transporter ATP-binding protein [K02071]
  LI99_28720: methionine ABC transporter ATP-binding protein [K02071]
  LI99_14845: ABC transporter substrate-binding protein [K11959]
  LI99_26395: regulatory protein [K11959]
  LI99_14840: ABC transporter permease [K11960]
  LI99_14835: urea ABC transporter permease [K11961]
  LI99_14830: urea ABC transporter ATP-binding protein [K11962]
  LI99_14825: urea ABC transporter ATP-binding protein [K11963]
  LI99_24725: hypothetical protein [K13889]
  LI99_24710: peptide ABC transporter permease [K13890]
  LI99_24715: peptide ABC transporter permease [K13891]
  LI99_24720: peptide ABC transporter ATP-binding protein [K13892]
  LI99_00100: ABC transporter substrate-binding protein [K25286]
  LI99_00060: ABC transporter permease [K23186]
  LI99_00065: iron ABC transporter permease [K23187]
  fecE (LI99_00070): iron-dicitrate transporter ATP-binding subunit [K23188; EC 7.2.2.17, 7.2.2.-]
  LI99_12980: membrane protein [K02009]
  LI99_12975: cobalamin biosynthesis protein CbiM [K02007]
  LI99_12985: cobalt ABC transporter permease [K02008]
  LI99_12990: cobalt ABC transporter ATP-binding protein [K02006]
  LI99_22120: hypothetical protein [K16785]
  LI99_33225: ABC transporter [K16785]
  LI99_31480: sugar ABC transporter permease [K09690]
  LI99_31470: ABC transporter ATP-binding protein [K09691; EC 7.5.2.14]
  LI99_07515: fluoroquinolone transporter permease [K16905]
  LI99_07510: fluoroquinolone transporter permease [K16906]
  LI99_07505: ATP-binding protein [K16907; EC 7.6.2.-]
  LI99_10415: cell division protein FtsX [K09811]
  LI99_10410: cell division protein FtsE [K09812]
  LI99_32400: iron ABC transporter permease [K14698; EC 7.-.-.-]
  LI99_32395: iron ABC transporter permease [K14699; EC 7.-.-.-]
  LI99_24775: ABC transporter ATP-binding protein [K18887]
  LI99_16065: ABC transporter ATP-binding protein [K16012]
  LI99_16070: ABC transporter ATP-binding protein [K16013]
  LI99_18175: multidrug ABC transporter ATP-binding protein [K02471]
  LI99_18180: multidrug ABC transporter ATP-binding protein [K02471]
  LI99_21695: multidrug ABC transporter ATP-binding protein [K02471]

Name of this pathway: ABC transporters - Mycolicibacterium smegmatis INHR1
KEGG pathway msn02010
Class: Environmental Information Processing > Membrane transport
